# Microbial metabolism in diverse environments - Halanaerobium praevalens
KEGG pathway hpk01120
Organism: Halanaerobium praevalens (Prokaryotes > Bacteria > Clostridia > Halanaerobium)
Derived from the reference map by orthology, which does not show that the pathway is active here.
Class: Pathway map

Phosphate acetyltransferase-acetate kinase pathway, acetyl-CoA => acetate (module M00579, complete in this genome):
1) Acetyl-CoA <=> Acetyl phosphate. Acetyl-CoA + Orthophosphate <=> CoA + Acetyl phosphate (R00230, EC 2.3.1.8). Catalysed by phosphate acetyltransferase: Hprae_0772.
2) Acetyl phosphate <=> Acetate. ATP + Acetate <=> ADP + Acetyl phosphate (R00315, EC 2.7.2.1). Catalysed by acetate kinase: Hprae_0079, Hprae_0773.

Pentose phosphate pathway (Pentose phosphate cycle) (module M00004, partly present):
1) beta-D-Glucose 6-phosphate <=> D-Glucono-1,5-lactone 6-phosphate. beta-D-Glucose 6-phosphate + NADP+ <=> D-Glucono-1,5-lactone 6-phosphate + NADPH + H+ (R02736, EC 1.1.1.363, 1.1.1.49). Catalysed by glucose-6-phosphate 1-dehydrogenase: Hprae_0525. Alternatively: beta-D-Glucose 6-phosphate + NAD+ <=> D-Glucono-1,5-lactone 6-phosphate + NADH + H+ (R10907, EC 1.1.1.363). Catalysed by glucose-6-phosphate 1-dehydrogenase: Hprae_0525.
2) D-Glucono-1,5-lactone 6-phosphate <=> 6-Phospho-D-gluconate. Reaction R02035. No gene is listed for this step.
3) 6-Phospho-D-gluconate <=> D-Ribulose 5-phosphate. 6-Phospho-D-gluconate + NADP+ <=> D-Ribulose 5-phosphate + CO2 + NADPH + H+ (R01528, EC 1.1.1.44). Catalysed by 6-phosphogluconate dehydrogenase: Hprae_0523. Alternatively: 6-Phospho-D-gluconate + NAD+ <=> D-Ribulose 5-phosphate + CO2 + NADH + H+ (R10221, EC 1.1.1.343). Catalysed by 6-phosphogluconate dehydrogenase: Hprae_0523.
4) D-Ribulose 5-phosphate <=> D-Xylulose 5-phosphate (R01529, EC 5.1.3.1). Catalysed by ribulose-phosphate 3-epimerase: Hprae_0755.
5) From the product of step 3: D-Ribulose 5-phosphate <=> D-Ribose 5-phosphate. D-Ribose 5-phosphate <=> D-Ribulose 5-phosphate (R01056, EC 5.3.1.6). Catalysed by ribose 5-phosphate isomerase A: Hprae_1267.
6) D-Ribose 5-phosphate + D-Xylulose 5-phosphate <=> Sedoheptulose 7-phosphate + D-Glyceraldehyde 3-phosphate. Sedoheptulose 7-phosphate + D-Glyceraldehyde 3-phosphate <=> D-Ribose 5-phosphate + D-Xylulose 5-phosphate (R01641, EC 2.2.1.1). Catalysed by transketolase: Hprae_1249.
7) Sedoheptulose 7-phosphate + D-Glyceraldehyde 3-phosphate <=> D-Erythrose 4-phosphate + D-Fructose 6-phosphate. Reaction R08575. No gene is listed for this step.
8) D-Erythrose 4-phosphate + D-Xylulose 5-phosphate <=> D-Fructose 6-phosphate + D-Glyceraldehyde 3-phosphate. D-Fructose 6-phosphate + D-Glyceraldehyde 3-phosphate <=> D-Erythrose 4-phosphate + D-Xylulose 5-phosphate (R01067, EC 2.2.1.1). Catalysed by transketolase: Hprae_1249.
9) D-Fructose 6-phosphate <=> alpha-D-Glucose 6-phosphate. alpha-D-Glucose 6-phosphate <=> D-Fructose 6-phosphate (R13199, EC 5.3.1.9). Catalysed by glucose-6-phosphate isomerase: Hprae_0246.
10) alpha-D-Glucose 6-phosphate <=> beta-D-Glucose 6-phosphate (R02739, EC 5.3.1.9). Catalysed by glucose-6-phosphate isomerase: Hprae_0246.

Reductive pentose phosphate cycle (Calvin cycle) (module M00165, partly present):
1) CO2 + D-Ribulose 1,5-bisphosphate <=> 3-Phospho-D-glycerate. Reaction R00024. No gene is listed for this step.
2) 3-Phospho-D-glycerate <=> 3-Phospho-D-glyceroyl phosphate. ATP + 3-Phospho-D-glycerate <=> ADP + 3-Phospho-D-glyceroyl phosphate (R01512, EC 2.7.2.3). Catalysed by phosphoglycerate kinase: Hprae_0595.
3) 3-Phospho-D-glyceroyl phosphate <=> D-Glyceraldehyde 3-phosphate. D-Glyceraldehyde 3-phosphate + Orthophosphate + NAD+ <=> 3-Phospho-D-glyceroyl phosphate + NADH + H+ (R01061, EC 1.2.1.12). Catalysed by glyceraldehyde 3-phosphate dehydrogenase (phosphorylating): Hprae_0594.
4) D-Glyceraldehyde 3-phosphate <=> Glycerone phosphate (R01015, EC 5.3.1.1). Catalysed by triosephosphate isomerase (TIM): Hprae_0596.
5) D-Glyceraldehyde 3-phosphate + Glycerone phosphate <=> D-Fructose 1,6-bisphosphate. D-Fructose 1,6-bisphosphate <=> Glycerone phosphate + D-Glyceraldehyde 3-phosphate (R01068, EC 4.1.2.13). Catalysed by fructose-bisphosphate aldolase, class II: Hprae_1980.
6) D-Fructose 1,6-bisphosphate <=> D-Fructose 6-phosphate. D-Fructose 1,6-bisphosphate + H2O <=> D-Fructose 6-phosphate + Orthophosphate (R00762, EC 3.1.3.11). Catalysed by fructose-1,6-bisphosphatase III: Hprae_1209, Hprae_1210.
7) D-Fructose 6-phosphate + D-Glyceraldehyde 3-phosphate <=> D-Erythrose 4-phosphate + D-Xylulose 5-phosphate. Reaction R01067 (Hprae_1249), as in step 8 of module M00004.
8) D-Erythrose 4-phosphate + Glycerone phosphate <=> Sedoheptulose 1,7-bisphosphate. Sedoheptulose 1,7-bisphosphate <=> Glycerone phosphate + D-Erythrose 4-phosphate (R01829, EC 4.1.2.13). Catalysed by fructose-bisphosphate aldolase, class II: Hprae_1980.
9) From the product of step 7: D-Erythrose 4-phosphate + D-Fructose 6-phosphate <=> Sedoheptulose 7-phosphate + D-Glyceraldehyde 3-phosphate. Reaction R08575. No gene is listed for this step.
10) From the product of step 8: Sedoheptulose 1,7-bisphosphate <=> Sedoheptulose 7-phosphate. Reaction R01845. No gene is listed for this step.
11) Sedoheptulose 7-phosphate + D-Glyceraldehyde 3-phosphate <=> D-Ribose 5-phosphate + D-Xylulose 5-phosphate. Reaction R01641 (Hprae_1249), as in step 6 of module M00004.
12) D-Ribose 5-phosphate <=> D-Ribulose 5-phosphate. Reaction R01056 (Hprae_1267), as in step 5 of module M00004.
13) From the product of step 11: D-Xylulose 5-phosphate <=> D-Ribulose 5-phosphate. Reaction R01529 (Hprae_0755), as in step 4 of module M00004.
14) D-Ribulose 5-phosphate <=> D-Ribulose 1,5-bisphosphate. Reaction R01523. No gene is listed for this step.

Semi-phosphorylative Entner-Doudoroff pathway, gluconate => glycerate-3P (module M00308, partly present):
1) D-Gluconic acid <=> 2-Dehydro-3-deoxy-D-gluconate. Reaction R01538. No gene is listed for this step.
2) 2-Dehydro-3-deoxy-D-gluconate <=> 2-Dehydro-3-deoxy-6-phospho-D-gluconate. ATP + 2-Dehydro-3-deoxy-D-gluconate <=> ADP + 2-Dehydro-3-deoxy-6-phospho-D-gluconate (R01541, EC 2.7.1.45). Catalysed by 2-dehydro-3-deoxygluconokinase: Hprae_0867.
3) 2-Dehydro-3-deoxy-6-phospho-D-gluconate <=> D-Glyceraldehyde 3-phosphate + Pyruvate (R05605, EC 4.1.2.14). Catalysed by 2-dehydro-3-deoxyphosphogluconate aldolase / (4S)-4-hydroxy-2-oxoglutarate aldolase: Hprae_0866.
4) D-Glyceraldehyde 3-phosphate <=> 3-Phospho-D-glyceroyl phosphate. Reaction R01061 (Hprae_0594), as in step 3 of module M00165.
5) 3-Phospho-D-glyceroyl phosphate <=> 3-Phospho-D-glycerate. Reaction R01512 (Hprae_0595), as in step 2 of module M00165.

Further reactions:
* Propenoyl-CoA <=> Propanoyl-CoA. Propanoyl-CoA + NADP+ <=> Propenoyl-CoA + NADPH + H+ (R00919, EC 1.3.1.-). Catalysed by acrylyl-CoA reductase (NADPH): Hprae_1395.
* Fumarate <=> (S)-Malate. (S)-Malate <=> Fumarate + H2O (R01082, EC 4.2.1.2). Catalysed by fumarate hydratase subunit alpha: Hprae_1846; fumarate hydratase subunit beta: Hprae_1845; fumarate hydratase, class II: Hprae_0480.
* Acetoacetyl-CoA <=> Acetyl-CoA. 2 Acetyl-CoA <=> CoA + Acetoacetyl-CoA (R00238, EC 2.3.1.9). Catalysed by acetyl-CoA C-acetyltransferase: Hprae_0115, Hprae_1552.
* Acetaldehyde <=> Acetyl-CoA. Acetaldehyde + CoA + NAD+ <=> Acetyl-CoA + NADH + H+ (R00228, EC 1.2.1.10). Catalysed by acetaldehyde dehydrogenase (acetylating): Hprae_0281.
* Acetyl-CoA <=> Pyruvate. 2 Reduced ferredoxin + Acetyl-CoA + CO2 + 2 H+ <=> 2 Oxidized ferredoxin + Pyruvate + CoA (R01196, EC 1.2.7.1, 1.2.7.11). Catalysed by pyruvate ferredoxin oxidoreductase alpha subunit: Hprae_0077; pyruvate ferredoxin oxidoreductase beta subunit: Hprae_0078; pyruvate ferredoxin oxidoreductase delta subunit: Hprae_0076; pyruvate ferredoxin oxidoreductase gamma subunit: Hprae_0075; 2-oxoglutarate/2-oxoacid ferredoxin oxidoreductase subunit alpha: Hprae_0511, Hprae_1349; 2-oxoglutarate/2-oxoacid ferredoxin oxidoreductase subunit beta: Hprae_0512, Hprae_1348; pyruvate-ferredoxin/flavodoxin oxidoreductase: Hprae_2074.
* Acetyl-CoA <=> Pyruvate. Pyruvate + CoA + Oxidized flavodoxin <=> Acetyl-CoA + CO2 + Reduced flavodoxin (R10866, EC 1.2.8.1). Catalysed by pyruvate-ferredoxin/flavodoxin oxidoreductase: Hprae_2074.
* Pyruvate <=> Phosphoenolpyruvate. ATP + Pyruvate + Orthophosphate <=> AMP + Phosphoenolpyruvate + Diphosphate (R00206, EC 2.7.9.1). Catalysed by pyruvate, orthophosphate dikinase: Hprae_1614.
* Pyruvate <=> Oxaloacetate. ATP + Pyruvate + HCO3- <=> ADP + Orthophosphate + Oxaloacetate (R00344, EC 6.4.1.1). Catalysed by pyruvate carboxylase: Hprae_1101; pyruvate carboxylase subunit B: Hprae_1298.
* Succinyl-CoA <=> 2-Oxoglutarate. 2 Reduced ferredoxin + Succinyl-CoA + CO2 + 2 H+ <=> 2 Oxidized ferredoxin + 2-Oxoglutarate + CoA (R01197, EC 1.2.7.11, 1.2.7.3). Catalysed by 2-oxoglutarate/2-oxoacid ferredoxin oxidoreductase subunit alpha: Hprae_0511, Hprae_1349; 2-oxoglutarate/2-oxoacid ferredoxin oxidoreductase subunit beta: Hprae_0512, Hprae_1348; 2-oxoglutarate ferredoxin oxidoreductase subunit delta: Hprae_1350; 2-oxoglutarate ferredoxin oxidoreductase subunit gamma: Hprae_1347.
* (R)-3-Hydroxybutanoyl-CoA <=> Crotonoyl-CoA. (R)-3-Hydroxybutanoyl-CoA <=> Crotonoyl-CoA + H2O (R03027, EC 4.2.1.55). Catalysed by 3-hydroxybutyryl-CoA dehydratase: Hprae_0109.
* 2-Oxoglutarate <=> L-Glutamate. L-Glutamate + NADP+ + H2O <=> 2-Oxoglutarate + Ammonia + NADPH + H+ (R00248, EC 1.4.1.13, 1.4.1.4). Catalysed by glutamate dehydrogenase (NADP+): Hprae_1082; glutamate synthase (NADPH) small chain: Hprae_0891.
* L-Glutamate <=> L-threo-3-Methylaspartate. L-threo-3-Methylaspartate <=> L-Glutamate (R00262, EC 5.4.99.1). Catalysed by methylaspartate mutase sigma subunit: Hprae_1853; methylaspartate mutase epsilon subunit: Hprae_1851.
* L-threo-3-Methylaspartate <=> Mesaconate. L-threo-3-Methylaspartate <=> Mesaconate + Ammonia (R03696, EC 4.3.1.2). Catalysed by methylaspartate ammonia-lyase: Hprae_1850.
* Glycine <=> L-Serine. 5,10-Methylenetetrahydrofolate + Glycine + H2O <=> Tetrahydrofolate + L-Serine (R00945, EC 2.1.2.1). Catalysed by glycine hydroxymethyltransferase: Hprae_0583.
* Hydroxypyruvate <=> D-Glycerate. D-Glycerate + NAD+ <=> Hydroxypyruvate + NADH + H+ (R01388, EC 1.1.1.29). Catalysed by glycerate dehydrogenase: Hprae_0315.
* D-Glycerate <=> 2-Phospho-D-glycerate. D-Glycerate + ATP <=> 2-Phospho-D-glycerate + ADP (R08572, EC 2.7.1.165). Catalysed by glycerate 2-kinase: Hprae_0316.
* 2-Phospho-D-glycerate <=> Phosphoenolpyruvate. 2-Phospho-D-glycerate <=> Phosphoenolpyruvate + H2O (R00658, EC 4.2.1.11). Catalysed by enolase 1/2/3: Hprae_0598.
* (3S)-3-Hydroxyadipyl-CoA <=> 3-Oxoadipyl-CoA. (3S)-3-Hydroxyadipyl-CoA + NAD+ <=> 3-Oxoadipyl-CoA + NADH + H+ (R06941, EC 1.1.1.157). Catalysed by 3-hydroxybutyryl-CoA dehydrogenase: Hprae_0110, Hprae_1550.
* Formate + Tetrahydrofolate <=> 10-Formyltetrahydrofolate. Tetrahydrofolate + Formate + ATP <=> ADP + Orthophosphate + 10-Formyltetrahydrofolate (R00943, EC 6.3.4.3). Catalysed by formate--tetrahydrofolate ligase: Hprae_1727.
* 10-Formyltetrahydrofolate <=> 5,10-Methenyltetrahydrofolate. 5,10-Methenyltetrahydrofolate + H2O <=> 10-Formyltetrahydrofolate + H+ (R01655, EC 3.5.4.9). Catalysed by methylenetetrahydrofolate dehydrogenase (NADP+) / methenyltetrahydrofolate cyclohydrolase: Hprae_1566.
* 5,10-Methenyltetrahydrofolate <=> 5,10-Methylenetetrahydrofolate. 5,10-Methylenetetrahydrofolate + NADP+ <=> 5,10-Methenyltetrahydrofolate + NADPH (R01220, EC 1.5.1.5). Catalysed by methylenetetrahydrofolate dehydrogenase (NADP+) / methenyltetrahydrofolate cyclohydrolase: Hprae_1566.
* (2R)-O-Phospho-3-sulfolactate <=> (2R)-3-Sulfolactate. (2R)-O-Phospho-3-sulfolactate + H2O <=> (2R)-3-Sulfolactate + Orthophosphate (R05789, EC 3.1.3.71). Catalysed by 2-phosphosulfolactate phosphatase: Hprae_1602.
* L-Aspartate <=> 4-Phospho-L-aspartate. ATP + L-Aspartate <=> ADP + 4-Phospho-L-aspartate (R00480, EC 2.7.2.4). Catalysed by aspartate kinase: Hprae_0970.
* 4-Phospho-L-aspartate <=> L-Aspartate 4-semialdehyde. L-Aspartate 4-semialdehyde + Orthophosphate + NADP+ <=> 4-Phospho-L-aspartate + NADPH + H+ (R02291, EC 1.2.1.11). Catalysed by aspartate-semialdehyde dehydrogenase: Hprae_0987.
* D-Fructose 6-phosphate <=> D-Fructose 1,6-bisphosphate. ATP + D-Fructose 6-phosphate <=> ADP + D-Fructose 1,6-bisphosphate (R00756, EC 2.7.1.11). Catalysed by 6-phosphofructokinase 1: Hprae_1576.
* Sulfate <=> Adenylyl sulfate. ATP + Sulfate <=> Diphosphate + Adenylyl sulfate (R00529, EC 2.7.7.4). Catalysed by bifunctional enzyme CysN/CysC: Hprae_0391; sulfate adenylyltransferase subunit 2: Hprae_0390.
* Adenylyl sulfate <=> 3'-Phosphoadenylyl sulfate. ATP + Adenylyl sulfate <=> ADP + 3'-Phosphoadenylyl sulfate (R00509, EC 2.7.1.25). Catalysed by adenylylsulfate kinase: Hprae_0392; bifunctional enzyme CysN/CysC: Hprae_0391.
* Ectoine <=> N(alpha)-Acetyl-L-2,4-diaminobutyrate. Ectoine + H2O <=> N(alpha)-Acetyl-L-2,4-diaminobutyrate (R09800, EC 3.5.4.44). Catalysed by ectoine hydrolase: Hprae_0064.
* Glycolate <=> Glyoxylate. Glycolate + NAD+ <=> Glyoxylate + NADH + H+ (R00717, EC 1.1.1.29). Catalysed by glycerate dehydrogenase: Hprae_0315.
* Pyruvate <=> Phosphoenolpyruvate. ATP + Pyruvate <=> ADP + Phosphoenolpyruvate (R00200, EC 2.7.1.40). Catalysed by pyruvate kinase: Hprae_1575.
* Pyruvate <=> Acetyl-CoA. Pyruvate + CoA + NAD+ <=> Acetyl-CoA + CO2 + NADH + H+ (R00209, EC 1.2.1.104). Catalysed by dihydrolipoyl dehydrogenase: Hprae_1118, Hprae_1858.
* Pyruvate <=> Acetyl-CoA. Acetyl-CoA + Formate <=> CoA + Pyruvate (R00212, EC 2.3.1.54). Catalysed by formate C-acetyltransferase: Hprae_1193.
* (S)-3-Hydroxybutanoyl-CoA <=> Acetoacetyl-CoA. (S)-3-Hydroxybutanoyl-CoA + NADP+ <=> Acetoacetyl-CoA + NADPH + H+ (R01976, EC 1.1.1.157). Catalysed by 3-hydroxybutyryl-CoA dehydrogenase: Hprae_0110, Hprae_1550.
* L-Glutamate <=> L-Glutamine. 2 L-Glutamate + NADP+ <=> L-Glutamine + 2-Oxoglutarate + NADPH + H+ (R00114, EC 1.4.1.13). Catalysed by glutamate synthase (NADPH) small chain: Hprae_0891.
* 2-Oxoglutarate <=> Succinyl-CoA. 2-Oxoglutarate + CoA + NAD+ <=> Succinyl-CoA + CO2 + NADH + H+ (R08549, EC 1.2.1.105). Catalysed by dihydrolipoyl dehydrogenase: Hprae_1118, Hprae_1858.
* L-Glutamyl-tRNA(Glu) <=> (S)-4-Amino-5-oxopentanoate. L-Glutamyl-tRNA(Glu) + NADPH + H+ <=> (S)-4-Amino-5-oxopentanoate + tRNA(Glu) + NADP+ (R04109, EC 1.2.1.70). Catalysed by glutamyl-tRNA reductase: Hprae_1540.
* (S)-4-Amino-5-oxopentanoate <=> 5-Aminolevulinate. 5-Aminolevulinate <=> (S)-4-Amino-5-oxopentanoate (R02272, EC 5.4.3.8). Catalysed by glutamate-1-semialdehyde 2,1-aminomutase: Hprae_1508.
* 5-Aminolevulinate <=> Porphobilinogen. 2 5-Aminolevulinate <=> Porphobilinogen + 2 H2O (R00036, EC 4.2.1.24). Catalysed by porphobilinogen synthase: Hprae_1510.
* Porphobilinogen <=> Hydroxymethylbilane. 4 Porphobilinogen + H2O <=> Hydroxymethylbilane + 4 Ammonia (R00084, EC 2.5.1.61). Catalysed by hydroxymethylbilane synthase: Hprae_1512.
* Hydroxymethylbilane <=> Uroporphyrinogen III. Hydroxymethylbilane <=> Uroporphyrinogen III + H2O (R03165, EC 4.2.1.75). Catalysed by uroporphyrinogen III methyltransferase / synthase: Hprae_1511.
* Uroporphyrinogen III <=> Precorrin 2. 2 S-Adenosyl-L-methionine + Uroporphyrinogen III <=> 2 S-Adenosyl-L-homocysteine + Precorrin 2 (R03194, EC 2.1.1.107). Catalysed by uroporphyrinogen III methyltransferase / synthase: Hprae_1511.
* D-Ribose 5-phosphate <=> 5-Phospho-alpha-D-ribose 1-diphosphate. ATP + D-Ribose 5-phosphate <=> AMP + 5-Phospho-alpha-D-ribose 1-diphosphate (R01049, EC 2.7.6.1). Catalysed by ribose-phosphate pyrophosphokinase: Hprae_1095, Hprae_1750.
* Glutaconyl-1-CoA <=> Crotonoyl-CoA. Glutaconyl-1-CoA <=> Crotonoyl-CoA + CO2 (R03028, EC 1.3.8.6, 7.2.4.5). Catalysed by glutaconyl-CoA/methylmalonyl-CoA decarboxylase subunit gamma: Hprae_1798.
* L-Serine <=> O-Acetyl-L-serine. L-Serine + Acetyl-CoA <=> O-Acetyl-L-serine + CoA (R00586, EC 2.3.1.30). Catalysed by serine O-acetyltransferase: Hprae_2081.
* Hydrogen sulfide + O-Acetyl-L-serine <=> Acetate + L-Cysteine. O-Acetyl-L-serine + Hydrogen sulfide <=> L-Cysteine + Acetate (R00897, EC 2.5.1.47). Catalysed by cysteine synthase: Hprae_2080.
* L-Serine <=> 5,10-Methylenetetrahydromethanopterin. L-Serine + 5,6,7,8-Tetrahydromethanopterin <=> 5,10-Methylenetetrahydromethanopterin + Glycine + H2O (R09099, EC 2.1.2.1). Catalysed by glycine hydroxymethyltransferase: Hprae_0583.
* 2-Phospho-D-glycerate <=> 3-Phospho-D-glycerate (R01518, EC 5.4.2.11, 5.4.2.12). Catalysed by 2,3-bisphosphoglycerate-dependent phosphoglycerate mutase: Hprae_1475; 2,3-bisphosphoglycerate-independent phosphoglycerate mutase: Hprae_0597.
* alpha-D-Glucose 6-phosphate <=> beta-D-Fructose 6-phosphate (R02740, EC 5.3.1.9). Catalysed by glucose-6-phosphate isomerase: Hprae_0246.
* L-Aspartate 4-semialdehyde <=> (2S,4S)-4-Hydroxy-2,3,4,5-tetrahydrodipicolinate. L-Aspartate 4-semialdehyde + Pyruvate <=> (2S,4S)-4-Hydroxy-2,3,4,5-tetrahydrodipicolinate + H2O (R10147, EC 4.3.3.7). Catalysed by 4-hydroxy-tetrahydrodipicolinate synthase: Hprae_1081.
* 5-Hydroxyectoine <=> (2S,3S)-2-Acetamido-3-hydroxy-4-aminobutyrate. 5-Hydroxyectoine + H2O <=> (2S,3S)-2-Acetamido-3-hydroxy-4-aminobutyrate (R13638, EC 3.5.4.44). Catalysed by ectoine hydrolase: Hprae_0064.
* Ammonia <=> L-Glutamine. ATP + L-Glutamate + Ammonia <=> ADP + Orthophosphate + L-Glutamine (R00253, EC 6.3.1.2). Catalysed by glutamine synthetase: Hprae_1755.
* Acrylic acid <=> Acrylamide. Acrylic acid + Ammonia <=> Acrylamide + H2O (R05551, EC 3.5.1.4). Catalysed by amidase: Hprae_1543.
* 3'-Phosphoadenylyl sulfate <=> Adenylyl sulfate. 3'-Phosphoadenylyl sulfate + H2O <=> Adenylyl sulfate + Orthophosphate (R00508, EC 3.1.3.7). Catalysed by bifunctional oligoribonuclease and PAP phosphatase NrnA: Hprae_0960.
* Thiosulfate <=> Sulfite. Thiosulfate + Cyanide ion <=> Sulfite + Thiocyanate (R01931, EC 2.8.1.1). Catalysed by thiosulfate/3-mercaptopyruvate sulfurtransferase: Hprae_1424, Hprae_1831.
* D-Glucose 1-phosphate <=> UDP-glucose. UTP + D-Glucose 1-phosphate <=> Diphosphate + UDP-glucose (R00289, EC 2.7.7.9). Catalysed by UTP--glucose-1-phosphate uridylyltransferase: Hprae_1924.
* UDP-glucose <=> UDP-glucuronate. UDP-glucose + H2O + 2 NAD+ <=> UDP-glucuronate + 2 NADH + 2 H+ (R00286, EC 1.1.1.22). Catalysed by UDPglucose 6-dehydrogenase: Hprae_2076.
* D-Fructose 1-phosphate <=> Glycerone phosphate. D-Fructose 1-phosphate <=> Glycerone phosphate + D-Glyceraldehyde (R02568, EC 4.1.2.13). Catalysed by fructose-bisphosphate aldolase, class II: Hprae_1980.
* D-Glucose 1-phosphate <=> alpha-D-Glucose. D-Glucose 1-phosphate + H2O <=> alpha-D-Glucose + Orthophosphate (R00947, EC 3.1.3.10). Catalysed by glucose-1-phosphatase: Hprae_0488.
* alpha-D-Glucose <=> beta-D-Glucose (R01602, EC 5.1.3.3). Catalysed by aldose 1-epimerase: Hprae_0631.
* beta-D-Glucose <=> beta-D-Glucose 6-phosphate. ATP + beta-D-Glucose <=> ADP + beta-D-Glucose 6-phosphate (R01600, EC 2.7.1.2). Catalysed by glucokinase: Hprae_0586.
* alpha-D-Glucose <=> alpha-D-Glucose 6-phosphate. ATP + alpha-D-Glucose <=> ADP + alpha-D-Glucose 6-phosphate (R01786, EC 2.7.1.2). Catalysed by glucokinase: Hprae_0586.
* D-Glucose 1-phosphate <=> alpha-D-Glucose 6-phosphate (R00959, EC 5.4.2.2). Catalysed by phosphoglucomutase: Hprae_1925.
* Butanal <=> Butanoyl-CoA. Butanal + CoA + NAD+ <=> Butanoyl-CoA + NADH + H+ (R01172, EC 1.2.1.10). Catalysed by acetaldehyde dehydrogenase (acetylating): Hprae_0281.
* Butanoyl-CoA <=> Crotonoyl-CoA. Butanoyl-CoA + FAD <=> FADH2 + Crotonoyl-CoA (R01175, EC 1.3.8.1). Catalysed by butyryl-CoA dehydrogenase: Hprae_0112, Hprae_1547.
* Benzoyl phosphate <=> Benzoate. Benzoyl phosphate + H2O <=> Benzoate + Orthophosphate (R01421, EC 3.6.1.7). Catalysed by acylphosphatase: Hprae_0983.
* L-Threonine <=> Glycine. L-Threonine <=> Glycine + Acetaldehyde (R00751, EC 4.1.2.48). Catalysed by threonine aldolase: Hprae_0204.
* L-Homoserine <=> L-Aspartate 4-semialdehyde. L-Homoserine + NAD+ <=> L-Aspartate 4-semialdehyde + NADH + H+ (R01773, EC 1.1.1.3). Catalysed by homoserine dehydrogenase: Hprae_0969.
* L-Homoserine <=> L-Aspartate 4-semialdehyde. L-Homoserine + NADP+ <=> L-Aspartate 4-semialdehyde + NADPH + H+ (R01775, EC 1.1.1.3). Catalysed by homoserine dehydrogenase: Hprae_0969.
* (S)-Lactate <=> Pyruvate. (S)-Lactate + NAD+ <=> Pyruvate + NADH + H+ (R00703, EC 1.1.1.27). Catalysed by L-lactate dehydrogenase: Hprae_1033.
* N-Succinyl-LL-2,6-diaminoheptanedioate <=> LL-2,6-Diaminoheptanedioate. N-Succinyl-LL-2,6-diaminoheptanedioate + H2O <=> Succinate + LL-2,6-Diaminoheptanedioate (R02734, EC 3.5.1.18). Catalysed by succinyl-diaminopimelate desuccinylase: Hprae_0977.
* D-Fructose <=> D-Fructose 1-phosphate. Protein N(pi)-phospho-L-histidine + D-Fructose <=> Protein histidine + D-Fructose 1-phosphate (R03232, EC 2.7.1.202). Catalysed by fructose PTS system EIIA component: Hprae_0146; fructose PTS system EIIBC or EIIC component: Hprae_1294.
* Butanal <=> 1-Butanol. Butanal + NADH + H+ <=> 1-Butanol + NAD+ (R03544, EC 1.1.1.-). Catalysed by butanol dehydrogenase: Hprae_2042.
* Butanal <=> 1-Butanol. Butanal + NADPH + H+ <=> 1-Butanol + NADP+ (R03545, EC 1.1.1.-). Catalysed by butanol dehydrogenase: Hprae_2042.
* 2,3,4,5-Tetrahydrodipicolinate <=> (2S,4S)-4-Hydroxy-2,3,4,5-tetrahydrodipicolinate. 2,3,4,5-Tetrahydrodipicolinate + NAD+ + H2O <=> (2S,4S)-4-Hydroxy-2,3,4,5-tetrahydrodipicolinate + NADH + H+ (R04198, EC 1.17.1.8). Catalysed by 4-hydroxy-tetrahydrodipicolinate reductase: Hprae_1080.
* 2,3,4,5-Tetrahydrodipicolinate <=> (2S,4S)-4-Hydroxy-2,3,4,5-tetrahydrodipicolinate. 2,3,4,5-Tetrahydrodipicolinate + NADP+ + H2O <=> (2S,4S)-4-Hydroxy-2,3,4,5-tetrahydrodipicolinate + NADPH + H+ (R04199, EC 1.17.1.8). Catalysed by 4-hydroxy-tetrahydrodipicolinate reductase: Hprae_1080.
* N-Succinyl-LL-2,6-diaminoheptanedioate <=> N-Succinyl-2-L-amino-6-oxoheptanedioate. N-Succinyl-LL-2,6-diaminoheptanedioate + 2-Oxoglutarate <=> N-Succinyl-2-L-amino-6-oxoheptanedioate + L-Glutamate (R04475, EC 2.6.1.17). Catalysed by acetylornithine/N-succinyldiaminopimelate aminotransferase: Hprae_1078.
* Lactoyl-CoA <=> (S)-Lactate. Lactoyl-CoA + Acetate <=> (S)-Lactate + Acetyl-CoA (R05508, EC 2.8.3.1). Catalysed by propionate CoA-transferase: Hprae_0116.
* 2-Phenylacetamide <=> Phenylacetic acid. 2-Phenylacetamide + H2O <=> Phenylacetic acid + Ammonia (R02540, EC 3.5.1.4). Catalysed by amidase: Hprae_1543.
* Phenylacetonitrile <=> Phenylacetic acid. Phenylacetonitrile + 2 H2O <=> Phenylacetic acid + Ammonia (R07855, EC 3.5.5.1). Catalysed by nitrilase: Hprae_1182.
* 3-Hydroxy-5-oxohexanoate <=> 3-Hydroxy-5-oxohexanoyl-CoA. 3-Hydroxy-5-oxohexanoate + Acetyl-CoA <=> 3-Hydroxy-5-oxohexanoyl-CoA + Acetate (R07832, EC 2.8.3.8). Catalysed by acetate CoA/acetoacetate CoA-transferase alpha subunit: Hprae_1556; acetate CoA/acetoacetate CoA-transferase beta subunit: Hprae_1555.
* Benzonitrile <=> Benzoate. Benzonitrile + 2 H2O <=> Benzoate + Ammonia (R05591, EC 3.5.5.1). Catalysed by nitrilase: Hprae_1182.
* Benzamide <=> Benzoate. Benzamide + H2O <=> Benzoate + Ammonia (R05590, EC 3.5.1.4). Catalysed by amidase: Hprae_1543.
* 2,4-Diamino-6-nitrotoluene <=> 2,4-Diamino-6-hydroxylaminotoluene (R08034, EC 1.2.7.1). Catalysed by pyruvate ferredoxin oxidoreductase alpha subunit: Hprae_0077; pyruvate ferredoxin oxidoreductase beta subunit: Hprae_0078; pyruvate ferredoxin oxidoreductase delta subunit: Hprae_0076; pyruvate ferredoxin oxidoreductase gamma subunit: Hprae_0075.

Modules complete in this genome:
* Phosphate acetyltransferase-acetate kinase pathway, acetyl-CoA => acetate (M00579)
